modelSCE_BGL (edkerk/pcSecYeastSpecies): Reactions with no subsystem (part 80 of 132)
Organism: Saccharomyces cerevisiae S288C
21256 reactions and 874 genes.

15918. YJR152W_Post_translation_PSTA_sec_SEC61SEC63C_complex
   YJR152W_translocate_2 => YJR152W_translocate_3  (cytoplasm)

15919. YJR153W signal peptide recognition (YJR153W_co_translation_TC_sec_SRPC_complex)
   YJR153W_peptide => YJR153W_translocate_1  (cytoplasm)

15920. YJR153W signal peptide recognition (YJR153W_co_translation_TC_sec_SRC_complex)
   YJR153W_translocate_1 => YJR153W_translocate_2  (cytoplasm)

15921. Biding of YJR153W-SRPC-SRC to the translocator SEC61C SRCPC and SRC dissociation (YJR153W_co_translation_TC_sec_SEC61C_complex)
   2 H2O + 2 GTP + YJR153W_translocate_2 => H+ + 2 phosphate + 2 GDP + YJR153W_translocate_3  (cytoplasm)

15922. Biding of YJR153W-SRPC-SRC to the translocator SEC61C alternative SRCPC and SRC dissociation (YJR153W_co_translation_TC_sec_SSH1C_complex)
   2 H2O + 2 GTP + YJR153W_translocate_2 => H+ + 2 phosphate + 2 GDP + YJR153W_translocate_3  (cytoplasm)

15923. YJR153W_ERNG_NG_OSTC_complex ER N-glycosylation (YJR153W_ERNG_NG_sec_OSTC_complex)
   2 Glucose(3)Mannose(9)GlucoseNAc(2)-PP-dolichol + YJR153W => 2 dolichyl phosphate + YJR153W_G3M9  (endoplasmic reticulum)

15924. YJR153W_ERNG_FLI_NG_Cwh41p_complex ER Glycan trimming I (YJR153W_ERNG_FLI_NG_sec_Cwh41p_complex)
   2 H2O + YJR153W_G3M9 => 2 D-glucose + YJR153W_G2M9  (endoplasmic reticulum)

15925. YJR153W_ERNG_FLII_NG_Rot2p_complex ER Glycan trimming II (YJR153W_ERNG_FLII_NG_sec_Rot2p_complex)
   2 H2O + YJR153W_G2M9 => 2 D-glucose + YJR153W_G1M9  (endoplasmic reticulum)

15926. YJR153W_ERNG_FLIII_NG_Rot2p_complex ER Glycan trimming III (YJR153W_ERNG_FLIII_NG_sec_Rot2p_complex)
   2 H2O + YJR153W_G1M9 => 2 D-glucose + YJR153W_M9  (endoplasmic reticulum)

15927. YJR153W_ERNG_FLIV_NG_Mns1p_complex ER demanosylation I (YJR153W_ERNG_FLIV_NG_sec_Mns1p_complex)
   2 H2O + YJR153W_M9 => 2 D-mannose + YJR153W_M8  (endoplasmic reticulum)

15928. YJR153W_M8_s_COPII_normal_ERGL1A_sec_Sec12p_Sar1p_Sec23p_Sec24p_Erv29p_Bet1p_Bos1p_complex Pre budding complex forming for soluble proteins (YJR153W_COPII_normal_ERGL1A_sec_Sec12p_Sar1p_Sec23p_Sec24p_Erv29p_Bet1p_Bos1p_complex)
   H2O + GTP + YJR153W_M8 => H+ + phosphate + GDP + YJR153W_M8_COP_coated  (endoplasmic reticulum)

15929. YJR153W M9 ERAD misfold sec Kar2p complex (YJR153W_misfold_ERAD_sec_Kar2p_complex)
   9 H2O + 9 ATP + YJR153W_M9 => 9 H+ + 9 phosphate + 9 ADP + YJR153W_M9_misf  (endoplasmic reticulum)

15930. YJR153W M9 ERAD2B (YJR153W_ERAD2B)
   YJR153W_M9_misf => YJR153W_M9_misf_G1  (endoplasmic reticulum)

15931. YJR153W_M9_ER demanosylation_s_ERAD3A_sec_Mns1p_complex (YJR153W_ERAD3A_sec_Mns1p_complex)
   2 H2O + YJR153W_M9_misf_G1 => 2 D-mannose + YJR153W_M9_misf_G2  (endoplasmic reticulum)

15932. YJR153W_M9_ERNG_FL_NG_Htm1p_Pdi1P complex ER demanosylation (YJR153W_ERAD4A_sec_Mnl1p_Pdi1p_complex)
   2 H2O + YJR153W_M9_misf_G2 => 2 D-mannose + YJR153W_M9_misf_G3  (endoplasmic reticulum)

15933. YJR153W M9 GPImisfoldII (YJR153W_ERAD5B)
   YJR153W_M9_misf_G3 => YJR153W_M9_misf_G4  (endoplasmic reticulum)

15934. YJR153W_M9_Survaliancecplx formation of misfoled protein_Yos9p_Hrd3p_Hrd1p_Usa1p_Der1p (YJR153W_ERADL_sec_Cue1p_Ubc6p_Ubc7p_Yos9p_Hrd1p_Hrd3p_Der1p_Usa1p_complex)
   YJR153W_M9_misf_G4 => YJR153W_M9_misf_G5  (endoplasmic reticulum)

15935. YJR153W M9 cycle accumulation (YJR153W_cycle_accumulation)
   YJR153W_M9_misf => YJR153W_M9_misf2  (endoplasmic reticulum)

15936. YJR153W M9 cycle accumulation sec acc kar2p complex (YJR153W_cycle_accumulation_sec_acc_Kar2p_complex)
   90 H2O + 90 ATP + YJR153W_M9_misf2 => 90 H+ + 90 phosphate + 90 ADP + YJR153W_M9_misfolding_acc  (endoplasmic reticulum)

15937. YJR155W folding into c (YJR155W_folding_c)
   YJR155W_peptide => YJR155W_folding  (cytoplasm)

15938. YJR155W Misfolding (YJR155W_misfold_c)
   YJR155W_folding => YJR155W_misfolding  (cytoplasm)

15939. YJR155W Misfolding (YJR155W_degradation_misfolding_c)
   YJR155W_misfolding => YJR155W_subunit  (cytoplasm)

15940. r_YJR155W_subunit_degradation
   374 H2O + 374 ATP + YJR155W_subunit => 374 H+ + 374 phosphate + 18 L-glutamate + 9 L-methionine + 20 L-alanine + 9 L-glutamine + 374 ADP + 17 L-aspartate + 20 L-glycine + 13 L-arginine + 7 L-asparagine + 22 L-serine + L-cysteine + 9 L-histidine + 19 L-isoleucine + 10 L-proline + 16 L-threonine + 6 L-tryptophan + 10 L-tyrosine + 20 L-leucine + 26 L-lysine + 14 L-phenylalanine + 23 L-valine  (cytoplasm)

15941. YJR158W_Post_translation_PSTA_sec_RAC_complex
   YJR158W_peptide => YJR158W_translocate_1  (cytoplasm)

15942. YJR158W_Post_translation_PSTA_sec_Ssa1_Ydj1_Snl1_complex
   H2O + ATP + YJR158W_translocate_1 => H+ + phosphate + ADP + YJR158W_translocate_2  (cytoplasm)

15943. YJR158W_Post_translation_PSTA_sec_SEC61SEC63C_complex
   YJR158W_translocate_2 => YJR158W_translocate_3  (cytoplasm)

15944. YJR159W folding into c (YJR159W_folding_c)
   YJR159W_peptide => YJR159W_folding  (cytoplasm)

15945. YJR159W Misfolding (YJR159W_misfold_c)
   YJR159W_folding => YJR159W_misfolding  (cytoplasm)

15946. YJR159W Misfolding (YJR159W_degradation_misfolding_c)
   YJR159W_misfolding => YJR159W_subunit  (cytoplasm)

15947. r_YJR159W_subunit_degradation
   464 H2O + 464 ATP + YJR159W_subunit => 464 H+ + 464 phosphate + 18 L-glutamate + 7 L-methionine + 32 L-alanine + 8 L-glutamine + 464 ADP + 22 L-aspartate + 39 L-glycine + 11 L-arginine + 13 L-asparagine + 18 L-serine + 6 L-cysteine + 8 L-histidine + 19 L-isoleucine + 17 L-proline + 19 L-threonine + 14 L-tyrosine + 20 L-leucine + 27 L-lysine + 17 L-phenylalanine + 43 L-valine  (cytoplasm)

15948. YJR160C_Post_translation_PSTA_sec_RAC_complex
   YJR160C_peptide => YJR160C_translocate_1  (cytoplasm)

15949. YJR160C_Post_translation_PSTA_sec_Ssa1_Ydj1_Snl1_complex
   H2O + ATP + YJR160C_translocate_1 => H+ + phosphate + ADP + YJR160C_translocate_2  (cytoplasm)

15950. YJR160C_Post_translation_PSTA_sec_SEC61SEC63C_complex
   YJR160C_translocate_2 => YJR160C_translocate_3  (cytoplasm)

15951. YKL001C folding into c (YKL001C_folding_c)
   YKL001C_peptide => YKL001C_folding  (cytoplasm)

15952. YKL001C Misfolding (YKL001C_misfold_c)
   YKL001C_folding => YKL001C_misfolding  (cytoplasm)

15953. YKL001C Misfolding (YKL001C_degradation_misfolding_c)
   YKL001C_misfolding => YKL001C_subunit  (cytoplasm)

15954. r_YKL001C_subunit_degradation
   262 H2O + 262 ATP + YKL001C_subunit => 262 H+ + 262 phosphate + 18 L-glutamate + 2 L-methionine + 16 L-alanine + 5 L-glutamine + 262 ADP + 12 L-aspartate + 10 L-glycine + 15 L-arginine + 7 L-asparagine + 13 L-serine + 4 L-cysteine + 4 L-histidine + 18 L-isoleucine + 7 L-proline + 11 L-threonine + 2 L-tryptophan + 7 L-tyrosine + 21 L-leucine + 17 L-lysine + 7 L-phenylalanine + 7 L-valine  (cytoplasm)

15955. YKL004W_Post_translation_PSTA_sec_RAC_complex
   YKL004W_peptide => YKL004W_translocate_1  (cytoplasm)

15956. YKL004W_Post_translation_PSTA_sec_Ssa1_Ydj1_Snl1_complex
   H2O + ATP + YKL004W_translocate_1 => H+ + phosphate + ADP + YKL004W_translocate_2  (cytoplasm)

15957. YKL004W_Post_translation_PSTA_sec_SEC61SEC63C_complex
   YKL004W_translocate_2 => YKL004W_translocate_3  (cytoplasm)

15958. YKL004W_ERNG_NG_OSTC_complex ER N-glycosylation (YKL004W_ERNG_NG_sec_OSTC_complex)
   Glucose(3)Mannose(9)GlucoseNAc(2)-PP-dolichol + YKL004W => dolichyl phosphate + YKL004W_G3M9  (endoplasmic reticulum)

15959. YKL004W_ERNG_FLI_NG_Cwh41p_complex ER Glycan trimming I (YKL004W_ERNG_FLI_NG_sec_Cwh41p_complex)
   H2O + YKL004W_G3M9 => D-glucose + YKL004W_G2M9  (endoplasmic reticulum)

15960. YKL004W_ERNG_FLII_NG_Rot2p_complex ER Glycan trimming II (YKL004W_ERNG_FLII_NG_sec_Rot2p_complex)
   H2O + YKL004W_G2M9 => D-glucose + YKL004W_G1M9  (endoplasmic reticulum)

15961. YKL004W_ERNG_FLIII_NG_Rot2p_complex ER Glycan trimming III (YKL004W_ERNG_FLIII_NG_sec_Rot2p_complex)
   H2O + YKL004W_G1M9 => D-glucose + YKL004W_M9  (endoplasmic reticulum)

15962. YKL004W_ERNG_FLIV_NG_Mns1p_complex ER demanosylation I (YKL004W_ERNG_FLIV_NG_sec_Mns1p_complex)
   H2O + YKL004W_M9 => D-mannose + YKL004W_M8  (endoplasmic reticulum)

15963. YKL004W_M8_COPII_TransM_ERGL1B_sec_Sec12p_Sar1p_Sec23p_Sec24p_Bet1p_Bos1p_complex Pre budding complex forming for soluble proteins (YKL004W_COPII_TransM_ERGL1B_sec_Sec12p_Sar1p_Sec23p_Sec24p_Bet1p_Bos1p_complex)
   H2O + GTP + YKL004W_M8 => H+ + phosphate + GDP + YKL004W_M8_COP_coated  (endoplasmic reticulum)

15964. YKL004W M9 ERAD misfold sec Kar2p complex (YKL004W_misfold_ERAD_sec_Kar2p_complex)
   10 H2O + 10 ATP + YKL004W_M9 => 10 H+ + 10 phosphate + 10 ADP + YKL004W_M9_misf  (endoplasmic reticulum)

15965. YKL004W M9 ERAD2B (YKL004W_ERAD2B)
   YKL004W_M9_misf => YKL004W_M9_misf_G1  (endoplasmic reticulum)

15966. YKL004W_M9_ER demanosylation_s_ERAD3A_sec_Mns1p_complex (YKL004W_ERAD3A_sec_Mns1p_complex)
   H2O + YKL004W_M9_misf_G1 => D-mannose + YKL004W_M9_misf_G2  (endoplasmic reticulum)

15967. YKL004W_M9_ERNG_FL_NG_Htm1p_Pdi1P complex ER demanosylation (YKL004W_ERAD4A_sec_Mnl1p_Pdi1p_complex)
   H2O + YKL004W_M9_misf_G2 => D-mannose + YKL004W_M9_misf_G3  (endoplasmic reticulum)

15968. YKL004W M9 GPImisfoldII (YKL004W_ERAD5B)
   YKL004W_M9_misf_G3 => YKL004W_M9_misf_G4  (endoplasmic reticulum)

15969. YKL004W_M9_Survaliancecplx formation of misfoled protein_Yos9p_Hrd3p_Hrd1p_Usa1p_Der1p (YKL004W_ERADL_sec_Cue1p_Ubc6p_Ubc7p_Yos9p_Hrd1p_Hrd3p_Der1p_Usa1p_complex)
   YKL004W_M9_misf_G4 => YKL004W_M9_misf_G5  (endoplasmic reticulum)

15970. YKL004W M9 cycle accumulation (YKL004W_cycle_accumulation)
   YKL004W_M9_misf => YKL004W_M9_misf2  (endoplasmic reticulum)

15971. YKL004W M9 cycle accumulation sec acc kar2p complex (YKL004W_cycle_accumulation_sec_acc_Kar2p_complex)
   100 H2O + 100 ATP + YKL004W_M9_misf2 => 100 H+ + 100 phosphate + 100 ADP + YKL004W_M9_misfolding_acc  (endoplasmic reticulum)

15972. YKL008C_Post_translation_PSTA_sec_RAC_complex
   YKL008C_peptide => YKL008C_translocate_1  (cytoplasm)

15973. YKL008C_Post_translation_PSTA_sec_Ssa1_Ydj1_Snl1_complex
   H2O + ATP + YKL008C_translocate_1 => H+ + phosphate + ADP + YKL008C_translocate_2  (cytoplasm)

15974. YKL008C_Post_translation_PSTA_sec_SEC61SEC63C_complex
   YKL008C_translocate_2 => YKL008C_translocate_3  (cytoplasm)

15975. YKL008C_ERNG_NG_OSTC_complex ER N-glycosylation (YKL008C_ERNG_NG_sec_OSTC_complex)
   Glucose(3)Mannose(9)GlucoseNAc(2)-PP-dolichol + YKL008C => dolichyl phosphate + YKL008C_G3M9  (endoplasmic reticulum)

15976. YKL008C_ERNG_FLI_NG_Cwh41p_complex ER Glycan trimming I (YKL008C_ERNG_FLI_NG_sec_Cwh41p_complex)
   H2O + YKL008C_G3M9 => D-glucose + YKL008C_G2M9  (endoplasmic reticulum)

15977. YKL008C_ERNG_FLII_NG_Rot2p_complex ER Glycan trimming II (YKL008C_ERNG_FLII_NG_sec_Rot2p_complex)
   H2O + YKL008C_G2M9 => D-glucose + YKL008C_G1M9  (endoplasmic reticulum)

15978. YKL008C_ERNG_FLIII_NG_Rot2p_complex ER Glycan trimming III (YKL008C_ERNG_FLIII_NG_sec_Rot2p_complex)
   H2O + YKL008C_G1M9 => D-glucose + YKL008C_M9  (endoplasmic reticulum)

15979. YKL008C_ERNG_FLIV_NG_Mns1p_complex ER demanosylation I (YKL008C_ERNG_FLIV_NG_sec_Mns1p_complex)
   H2O + YKL008C_M9 => D-mannose + YKL008C_M8  (endoplasmic reticulum)

15980. YKL008C_M8_COPII_TransM_ERGL1B_sec_Sec12p_Sar1p_Sec23p_Sec24p_Bet1p_Bos1p_complex Pre budding complex forming for soluble proteins (YKL008C_COPII_TransM_ERGL1B_sec_Sec12p_Sar1p_Sec23p_Sec24p_Bet1p_Bos1p_complex)
   H2O + GTP + YKL008C_M8 => H+ + phosphate + GDP + YKL008C_M8_COP_coated  (endoplasmic reticulum)

15981. YKL008C M9 ERAD misfold sec Kar2p complex (YKL008C_misfold_ERAD_sec_Kar2p_complex)
   10 H2O + 10 ATP + YKL008C_M9 => 10 H+ + 10 phosphate + 10 ADP + YKL008C_M9_misf  (endoplasmic reticulum)

15982. YKL008C M9 ERAD2B (YKL008C_ERAD2B)
   YKL008C_M9_misf => YKL008C_M9_misf_G1  (endoplasmic reticulum)

15983. YKL008C_M9_ER demanosylation_s_ERAD3A_sec_Mns1p_complex (YKL008C_ERAD3A_sec_Mns1p_complex)
   H2O + YKL008C_M9_misf_G1 => D-mannose + YKL008C_M9_misf_G2  (endoplasmic reticulum)

15984. YKL008C_M9_ERNG_FL_NG_Htm1p_Pdi1P complex ER demanosylation (YKL008C_ERAD4A_sec_Mnl1p_Pdi1p_complex)
   H2O + YKL008C_M9_misf_G2 => D-mannose + YKL008C_M9_misf_G3  (endoplasmic reticulum)

15985. YKL008C M9 GPImisfoldII (YKL008C_ERAD5B)
   YKL008C_M9_misf_G3 => YKL008C_M9_misf_G4  (endoplasmic reticulum)

15986. YKL008C M9 sec Cue1p Ubc6p Ubc7p Hrd1p Hrd3p Der1p complex (YKL008C_ERADM_sec_Cue1p_Ubc6p_Ubc7p_Hrd1p_Hrd3p_Der1p_complex)
   YKL008C_M9_misf_G4 => YKL008C_M9_misf_G5  (endoplasmic reticulum)

15987. YKL008C M9 ERADM2 sec Cue1p Ubc6p Ubc7p Doa10p complex (YKL008C_ERADM2_sec_Cue1p_Ubc6p_Ubc7p_Doa10p_complex)
   YKL008C_M9_misf_G4 => YKL008C_M9_misf_G5  (endoplasmic reticulum)

15988. YKL008C M9 cycle accumulation (YKL008C_cycle_accumulation)
   YKL008C_M9_misf => YKL008C_M9_misf2  (endoplasmic reticulum)

15989. YKL008C M9 cycle accumulation sec acc kar2p complex (YKL008C_cycle_accumulation_sec_acc_Kar2p_complex)
   100 H2O + 100 ATP + YKL008C_M9_misf2 => 100 H+ + 100 phosphate + 100 ADP + YKL008C_M9_misfolding_acc  (endoplasmic reticulum)

15990. YKL019W folding into c (YKL019W_folding_c)
   YKL019W_peptide => YKL019W_folding  (cytoplasm)

15991. YKL019W Misfolding (YKL019W_misfold_c)
   YKL019W_folding => YKL019W_misfolding  (cytoplasm)

15992. YKL019W Misfolding (YKL019W_degradation_misfolding_c)
   YKL019W_misfolding => YKL019W_subunit  (cytoplasm)

15993. r_YKL019W_subunit_degradation
   410 H2O + 410 ATP + YKL019W_subunit => 410 H+ + 410 phosphate + 21 L-glutamate + 9 L-methionine + 18 L-alanine + 10 L-glutamine + 410 ADP + 26 L-aspartate + 5 L-glycine + 14 L-arginine + 17 L-asparagine + 22 L-serine + 4 L-cysteine + 9 L-histidine + 22 L-isoleucine + 15 L-proline + 12 L-threonine + 11 L-tryptophan + 19 L-tyrosine + 39 L-leucine + 17 L-lysine + 13 L-phenylalanine + 14 L-valine  (cytoplasm)

15994. YKL024C folding into c (YKL024C_folding_c)
   YKL024C_peptide => YKL024C_folding  (cytoplasm)

15995. YKL024C Misfolding (YKL024C_misfold_c)
   YKL024C_folding => YKL024C_misfolding  (cytoplasm)

15996. YKL024C Misfolding (YKL024C_degradation_misfolding_c)
   YKL024C_misfolding => YKL024C_subunit  (cytoplasm)

15997. r_YKL024C_subunit_degradation
   265 H2O + 265 ATP + YKL024C_subunit => 265 H+ + 265 phosphate + 15 L-glutamate + 5 L-methionine + 12 L-alanine + 9 L-glutamine + 265 ADP + 16 L-aspartate + 13 L-glycine + 13 L-arginine + 6 L-asparagine + 16 L-serine + 4 L-cysteine + 2 L-histidine + 15 L-isoleucine + 7 L-proline + 9 L-threonine + 4 L-tyrosine + 15 L-leucine + 17 L-lysine + 12 L-phenylalanine + 15 L-valine  (cytoplasm)

15998. YKL035W folding into c (YKL035W_folding_c)
   YKL035W_peptide => YKL035W_folding  (cytoplasm)

15999. YKL035W Misfolding (YKL035W_misfold_c)
   YKL035W_folding => YKL035W_misfolding  (cytoplasm)

16000. YKL035W Misfolding (YKL035W_degradation_misfolding_c)
   YKL035W_misfolding => YKL035W_subunit  (cytoplasm)

16001. r_YKL035W_subunit_degradation
   648 H2O + 648 ATP + YKL035W_subunit => 648 H+ + 648 phosphate + 31 L-glutamate + 8 L-methionine + 23 L-alanine + 12 L-glutamine + 648 ADP + 31 L-aspartate + 30 L-glycine + 26 L-arginine + 33 L-asparagine + 39 L-serine + 4 L-cysteine + 16 L-histidine + 34 L-isoleucine + 21 L-proline + 29 L-threonine + 3 L-tryptophan + 11 L-tyrosine + 57 L-leucine + 35 L-lysine + 21 L-phenylalanine + 36 L-valine  (cytoplasm)

16002. YKL060C folding into c (YKL060C_folding_c)
   YKL060C_peptide => YKL060C_folding  (cytoplasm)

16003. YKL060C Misfolding (YKL060C_misfold_c)
   YKL060C_folding => YKL060C_misfolding  (cytoplasm)

16004. YKL060C Misfolding (YKL060C_degradation_misfolding_c)
   YKL060C_misfolding => YKL060C_subunit  (cytoplasm)

16005. r_YKL060C_subunit_degradation
   466 H2O + 466 ATP + YKL060C_subunit => 466 H+ + 466 phosphate + 31 L-glutamate + 9 L-methionine + 33 L-alanine + 9 L-glutamine + 466 ADP + 18 L-aspartate + 30 L-glycine + 10 L-arginine + 18 L-asparagine + 20 L-serine + 5 L-cysteine + 12 L-histidine + 23 L-isoleucine + 16 L-proline + 20 L-threonine + 3 L-tryptophan + 15 L-tyrosine + 24 L-leucine + 27 L-lysine + 15 L-phenylalanine + 22 L-valine  (cytoplasm)

16006. YKL067W folding into c (YKL067W_folding_c)
   YKL067W_peptide => YKL067W_folding  (cytoplasm)

16007. YKL067W Misfolding (YKL067W_misfold_c)
   YKL067W_folding => YKL067W_misfolding  (cytoplasm)

16008. YKL067W Misfolding (YKL067W_degradation_misfolding_c)
   YKL067W_misfolding => YKL067W_subunit  (cytoplasm)

16009. r_YKL067W_subunit_degradation
   198 H2O + 198 ATP + YKL067W_subunit => 198 H+ + 198 phosphate + 11 L-glutamate + 4 L-methionine + 9 L-alanine + 6 L-glutamine + 198 ADP + 9 L-aspartate + 14 L-glycine + 8 L-arginine + 4 L-asparagine + 11 L-serine + L-cysteine + 3 L-histidine + 9 L-isoleucine + 6 L-proline + 6 L-threonine + 4 L-tryptophan + 3 L-tyrosine + 12 L-leucine + 14 L-lysine + 7 L-phenylalanine + 13 L-valine  (cytoplasm)

16010. YKL069W folding into c (YKL069W_folding_c)
   YKL069W_peptide => YKL069W_folding  (cytoplasm)

16011. YKL069W Misfolding (YKL069W_misfold_c)
   YKL069W_folding => YKL069W_misfolding  (cytoplasm)

16012. YKL069W Misfolding (YKL069W_degradation_misfolding_c)
   YKL069W_misfolding => YKL069W_subunit  (cytoplasm)

16013. r_YKL069W_subunit_degradation
   234 H2O + 234 ATP + YKL069W_subunit => 234 H+ + 234 phosphate + 12 L-glutamate + 3 L-methionine + 11 L-alanine + 7 L-glutamine + 234 ADP + 11 L-aspartate + 15 L-glycine + 11 L-asparagine + 15 L-serine + 6 L-cysteine + 6 L-histidine + 13 L-isoleucine + 4 L-proline + 8 L-threonine + 3 L-tryptophan + 6 L-tyrosine + 16 L-leucine + 13 L-lysine + 7 L-phenylalanine + 14 L-valine  (cytoplasm)

16014. YKL080W_Post_translation_PSTA_sec_RAC_complex
   YKL080W_peptide => YKL080W_translocate_1  (cytoplasm)

16015. YKL080W_Post_translation_PSTA_sec_Ssa1_Ydj1_Snl1_complex
   H2O + ATP + YKL080W_translocate_1 => H+ + phosphate + ADP + YKL080W_translocate_2  (cytoplasm)

16016. YKL080W_Post_translation_PSTA_sec_SEC61SEC63C_complex
   YKL080W_translocate_2 => YKL080W_translocate_3  (cytoplasm)

16017. YKL088W folding into c (YKL088W_folding_c)
   YKL088W_peptide => YKL088W_folding  (cytoplasm)

16018. YKL088W Misfolding (YKL088W_misfold_c)
   YKL088W_folding => YKL088W_misfolding  (cytoplasm)

16019. YKL088W Misfolding (YKL088W_degradation_misfolding_c)
   YKL088W_misfolding => YKL088W_subunit  (cytoplasm)

16020. r_YKL088W_subunit_degradation
   742 H2O + 742 ATP + YKL088W_subunit => 742 H+ + 742 phosphate + 62 L-glutamate + 13 L-methionine + 29 L-alanine + 41 L-glutamine + 742 ADP + 41 L-aspartate + 20 L-glycine + 24 L-arginine + 43 L-asparagine + 44 L-serine + 2 L-cysteine + 13 L-histidine + 39 L-isoleucine + 26 L-proline + 33 L-threonine + 5 L-tryptophan + 8 L-tyrosine + 35 L-leucine + 46 L-lysine + 18 L-phenylalanine + 30 L-valine  (cytoplasm)

16021. YKL094W_Post_translation_PSTA_sec_RAC_complex
   YKL094W_peptide => YKL094W_translocate_1  (cytoplasm)

16022. YKL094W_Post_translation_PSTA_sec_Ssa1_Ydj1_Snl1_complex
   H2O + ATP + YKL094W_translocate_1 => H+ + phosphate + ADP + YKL094W_translocate_2  (cytoplasm)

16023. YKL094W_Post_translation_PSTA_sec_SEC61SEC63C_complex
   YKL094W_translocate_2 => YKL094W_translocate_3  (cytoplasm)

16024. YKL103C_Post_translation_PSTA_sec_RAC_complex
   YKL103C_peptide => YKL103C_translocate_1  (cytoplasm)

16025. YKL103C_Post_translation_PSTA_sec_Ssa1_Ydj1_Snl1_complex
   H2O + ATP + YKL103C_translocate_1 => H+ + phosphate + ADP + YKL103C_translocate_2  (cytoplasm)

16026. YKL103C_Post_translation_PSTA_sec_SEC61SEC63C_complex
   YKL103C_translocate_2 => YKL103C_translocate_3  (cytoplasm)

16027. YKL103C_ERNG_NG_OSTC_complex ER N-glycosylation (YKL103C_ERNG_NG_sec_OSTC_complex)
   3 Glucose(3)Mannose(9)GlucoseNAc(2)-PP-dolichol + YKL103C => 3 dolichyl phosphate + YKL103C_G3M9  (endoplasmic reticulum)

16028. YKL103C_ERNG_FLI_NG_Cwh41p_complex ER Glycan trimming I (YKL103C_ERNG_FLI_NG_sec_Cwh41p_complex)
   3 H2O + YKL103C_G3M9 => 3 D-glucose + YKL103C_G2M9  (endoplasmic reticulum)

16029. YKL103C_ERNG_FLII_NG_Rot2p_complex ER Glycan trimming II (YKL103C_ERNG_FLII_NG_sec_Rot2p_complex)
   3 H2O + YKL103C_G2M9 => 3 D-glucose + YKL103C_G1M9  (endoplasmic reticulum)

16030. YKL103C_ERNG_FLIII_NG_Rot2p_complex ER Glycan trimming III (YKL103C_ERNG_FLIII_NG_sec_Rot2p_complex)
   3 H2O + YKL103C_G1M9 => 3 D-glucose + YKL103C_M9  (endoplasmic reticulum)

16031. YKL103C_ERNG_FLIV_NG_Mns1p_complex ER demanosylation I (YKL103C_ERNG_FLIV_NG_sec_Mns1p_complex)
   3 H2O + YKL103C_M9 => 3 D-mannose + YKL103C_M8  (endoplasmic reticulum)

16032. YKL103C_M8_s_COPII_normal_ERGL1A_sec_Sec12p_Sar1p_Sec23p_Sec24p_Erv29p_Bet1p_Bos1p_complex Pre budding complex forming for soluble proteins (YKL103C_COPII_normal_ERGL1A_sec_Sec12p_Sar1p_Sec23p_Sec24p_Erv29p_Bet1p_Bos1p_complex)
   H2O + GTP + YKL103C_M8 => H+ + phosphate + GDP + YKL103C_M8_COP_coated  (endoplasmic reticulum)

16033. YKL103C M9 ERAD misfold sec Kar2p complex (YKL103C_misfold_ERAD_sec_Kar2p_complex)
   13 H2O + 13 ATP + YKL103C_M9 => 13 H+ + 13 phosphate + 13 ADP + YKL103C_M9_misf  (endoplasmic reticulum)

16034. YKL103C M9 ERAD2B (YKL103C_ERAD2B)
   YKL103C_M9_misf => YKL103C_M9_misf_G1  (endoplasmic reticulum)

16035. YKL103C_M9_ER demanosylation_s_ERAD3A_sec_Mns1p_complex (YKL103C_ERAD3A_sec_Mns1p_complex)
   3 H2O + YKL103C_M9_misf_G1 => 3 D-mannose + YKL103C_M9_misf_G2  (endoplasmic reticulum)

16036. YKL103C_M9_ERNG_FL_NG_Htm1p_Pdi1P complex ER demanosylation (YKL103C_ERAD4A_sec_Mnl1p_Pdi1p_complex)
   3 H2O + YKL103C_M9_misf_G2 => 3 D-mannose + YKL103C_M9_misf_G3  (endoplasmic reticulum)

16037. YKL103C M9 GPImisfoldII (YKL103C_ERAD5B)
   YKL103C_M9_misf_G3 => YKL103C_M9_misf_G4  (endoplasmic reticulum)

16038. YKL103C_M9_Survaliancecplx formation of misfoled protein_Yos9p_Hrd3p_Hrd1p_Usa1p_Der1p (YKL103C_ERADL_sec_Cue1p_Ubc6p_Ubc7p_Yos9p_Hrd1p_Hrd3p_Der1p_Usa1p_complex)
   YKL103C_M9_misf_G4 => YKL103C_M9_misf_G5  (endoplasmic reticulum)

16039. YKL103C M9 cycle accumulation (YKL103C_cycle_accumulation)
   YKL103C_M9_misf => YKL103C_M9_misf2  (endoplasmic reticulum)

16040. YKL103C M9 cycle accumulation sec acc kar2p complex (YKL103C_cycle_accumulation_sec_acc_Kar2p_complex)
   130 H2O + 130 ATP + YKL103C_M9_misf2 => 130 H+ + 130 phosphate + 130 ADP + YKL103C_M9_misfolding_acc  (endoplasmic reticulum)

16041. YKL104C folding into c (YKL104C_folding_c)
   YKL104C_peptide => YKL104C_folding  (cytoplasm)

16042. YKL104C Misfolding (YKL104C_misfold_c)
   YKL104C_folding => YKL104C_misfolding  (cytoplasm)

16043. YKL104C Misfolding (YKL104C_degradation_misfolding_c)
   YKL104C_misfolding => YKL104C_subunit  (cytoplasm)

16044. r_YKL104C_subunit_degradation
   932 H2O + 932 ATP + YKL104C_subunit => 932 H+ + 932 phosphate + 53 L-glutamate + 12 L-methionine + 45 L-alanine + 27 L-glutamine + 932 ADP + 40 L-aspartate + 48 L-glycine + 36 L-arginine + 30 L-asparagine + 51 L-serine + 16 L-cysteine + 21 L-histidine + 53 L-isoleucine + 27 L-proline + 34 L-threonine + 4 L-tryptophan + 21 L-tyrosine + 76 L-leucine + 45 L-lysine + 27 L-phenylalanine + 52 L-valine  (cytoplasm)

16045. YKL127W folding into c (YKL127W_folding_c)
   YKL127W_peptide => YKL127W_folding  (cytoplasm)

16046. YKL127W Misfolding (YKL127W_misfold_c)
   YKL127W_folding => YKL127W_misfolding  (cytoplasm)

16047. YKL127W Misfolding (YKL127W_degradation_misfolding_c)
   YKL127W_misfolding => YKL127W_subunit  (cytoplasm)

16048. r_YKL127W_subunit_degradation
   741 H2O + 741 ATP + YKL127W_subunit => 741 H+ + 741 phosphate + 34 L-glutamate + 6 L-methionine + 41 L-alanine + 13 L-glutamine + 741 ADP + 34 L-aspartate + 54 L-glycine + 23 L-arginine + 27 L-asparagine + 34 L-serine + 7 L-cysteine + 10 L-histidine + 42 L-isoleucine + 30 L-proline + 31 L-threonine + 7 L-tryptophan + 24 L-tyrosine + 46 L-leucine + 44 L-lysine + 32 L-phenylalanine + 32 L-valine  (cytoplasm)

16049. YKL140W folding into c (YKL140W_folding_c)
   YKL140W_peptide => YKL140W_folding  (cytoplasm)

16050. YKL140W Misfolding (YKL140W_misfold_c)
   YKL140W_folding => YKL140W_misfolding  (cytoplasm)

16051. YKL140W Misfolding (YKL140W_degradation_misfolding_c)
   YKL140W_misfolding => YKL140W_subunit  (cytoplasm)

16052. r_YKL140W_subunit_degradation
   712 H2O + 712 ATP + YKL140W_subunit => 712 H+ + 712 phosphate + 26 L-glutamate + 12 L-methionine + 28 L-alanine + 16 L-glutamine + 712 ADP + 37 L-aspartate + 15 L-glycine + 24 L-arginine + 37 L-asparagine + 49 L-serine + 6 L-cysteine + 19 L-histidine + 48 L-isoleucine + 25 L-proline + 29 L-threonine + 9 L-tryptophan + 15 L-tyrosine + 55 L-leucine + 33 L-lysine + 34 L-phenylalanine + 32 L-valine  (cytoplasm)

16053. YKL146W_Post_translation_PSTA_sec_RAC_complex
   YKL146W_peptide => YKL146W_translocate_1  (cytoplasm)

16054. YKL146W_Post_translation_PSTA_sec_Ssa1_Ydj1_Snl1_complex
   H2O + ATP + YKL146W_translocate_1 => H+ + phosphate + ADP + YKL146W_translocate_2  (cytoplasm)

16055. YKL146W_Post_translation_PSTA_sec_SEC61SEC63C_complex
   YKL146W_translocate_2 => YKL146W_translocate_3  (cytoplasm)

16056. YKL152C folding into c (YKL152C_folding_c)
   YKL152C_peptide => YKL152C_folding  (cytoplasm)

16057. YKL152C Misfolding (YKL152C_misfold_c)
   YKL152C_folding => YKL152C_misfolding  (cytoplasm)

16058. YKL152C Misfolding (YKL152C_degradation_misfolding_c)
   YKL152C_misfolding => YKL152C_subunit  (cytoplasm)

16059. r_YKL152C_subunit_degradation
   321 H2O + 321 ATP + YKL152C_subunit => 321 H+ + 321 phosphate + 17 L-glutamate + 3 L-methionine + 24 L-alanine + 8 L-glutamine + 321 ADP + 16 L-aspartate + 15 L-glycine + 12 L-arginine + 11 L-asparagine + 15 L-serine + 4 L-histidine + 11 L-isoleucine + 16 L-proline + 8 L-threonine + 5 L-tryptophan + 9 L-tyrosine + 28 L-leucine + 24 L-lysine + 6 L-phenylalanine + 16 L-valine  (cytoplasm)

16060. YKL165C signal peptide recognition (YKL165C_co_translation_TC_sec_SRPC_complex)
   YKL165C_peptide => YKL165C_translocate_1  (cytoplasm)

16061. YKL165C signal peptide recognition (YKL165C_co_translation_TC_sec_SRC_complex)
   YKL165C_translocate_1 => YKL165C_translocate_2  (cytoplasm)

16062. Biding of YKL165C-SRPC-SRC to the translocator SEC61C SRCPC and SRC dissociation (YKL165C_co_translation_TC_sec_SEC61C_complex)
   2 H2O + 2 GTP + YKL165C_translocate_2 => H+ + 2 phosphate + 2 GDP + YKL165C_translocate_3  (cytoplasm)

16063. Biding of YKL165C-SRPC-SRC to the translocator SEC61C alternative SRCPC and SRC dissociation (YKL165C_co_translation_TC_sec_SSH1C_complex)
   2 H2O + 2 GTP + YKL165C_translocate_2 => H+ + 2 phosphate + 2 GDP + YKL165C_translocate_3  (cytoplasm)

16064. YKL174C_Post_translation_PSTA_sec_RAC_complex
   YKL174C_peptide => YKL174C_translocate_1  (cytoplasm)

16065. YKL174C_Post_translation_PSTA_sec_Ssa1_Ydj1_Snl1_complex
   H2O + ATP + YKL174C_translocate_1 => H+ + phosphate + ADP + YKL174C_translocate_2  (cytoplasm)

16066. YKL174C_Post_translation_PSTA_sec_SEC61SEC63C_complex
   YKL174C_translocate_2 => YKL174C_translocate_3  (cytoplasm)

16067. YKL181W folding into c (YKL181W_folding_c)
   YKL181W_peptide => YKL181W_folding  (cytoplasm)

16068. YKL181W Misfolding (YKL181W_misfold_c)
   YKL181W_folding => YKL181W_misfolding  (cytoplasm)

16069. YKL181W Misfolding (YKL181W_degradation_misfolding_c)
   YKL181W_misfolding => YKL181W_subunit  (cytoplasm)

16070. r_YKL181W_subunit_degradation
   555 H2O + 555 ATP + YKL181W_subunit => 555 H+ + 555 phosphate + 27 L-glutamate + 12 L-methionine + 30 L-alanine + 15 L-glutamine + 555 ADP + 35 L-aspartate + 32 L-glycine + 26 L-arginine + 18 L-asparagine + 33 L-serine + 8 L-cysteine + 12 L-histidine + 37 L-isoleucine + 15 L-proline + 17 L-threonine + L-tryptophan + 10 L-tyrosine + 35 L-leucine + 23 L-lysine + 10 L-phenylalanine + 32 L-valine  (cytoplasm)

16071. YKL182W folding into c (YKL182W_folding_c)
   YKL182W_peptide => YKL182W_folding  (cytoplasm)

16072. YKL182W Misfolding (YKL182W_misfold_c)
   YKL182W_folding => YKL182W_misfolding  (cytoplasm)

16073. YKL182W Misfolding (YKL182W_degradation_misfolding_c)
   YKL182W_misfolding => YKL182W_subunit  (cytoplasm)

16074. r_YKL182W_subunit_degradation
   2666 H2O + 2666 ATP + YKL182W_subunit => 2666 H+ + 2666 phosphate + 136 L-glutamate + 43 L-methionine + 128 L-alanine + 72 L-glutamine + 2666 ADP + 114 L-aspartate + 134 L-glycine + 73 L-arginine + 98 L-asparagine + 147 L-serine + 15 L-cysteine + 39 L-histidine + 136 L-isoleucine + 109 L-proline + 131 L-threonine + 23 L-tryptophan + 62 L-tyrosine + 179 L-leucine + 139 L-lysine + 112 L-phenylalanine + 162 L-valine  (cytoplasm)

16075. YKL184W folding into c (YKL184W_folding_c)
   YKL184W_peptide => YKL184W_folding  (cytoplasm)

16076. YKL184W Misfolding (YKL184W_misfold_c)
   YKL184W_folding => YKL184W_misfolding  (cytoplasm)

16077. YKL184W Misfolding (YKL184W_degradation_misfolding_c)
   YKL184W_misfolding => YKL184W_subunit  (cytoplasm)

16078. r_YKL184W_subunit_degradation
   605 H2O + 605 ATP + YKL184W_subunit => 605 H+ + 605 phosphate + 32 L-glutamate + 8 L-methionine + 35 L-alanine + 12 L-glutamine + 605 ADP + 30 L-aspartate + 25 L-glycine + 16 L-arginine + 26 L-asparagine + 33 L-serine + 11 L-cysteine + 12 L-histidine + 24 L-isoleucine + 18 L-proline + 27 L-threonine + 3 L-tryptophan + 20 L-tyrosine + 46 L-leucine + 31 L-lysine + 26 L-phenylalanine + 32 L-valine  (cytoplasm)

16079. YKL188C signal peptide recognition (YKL188C_co_translation_TC_sec_SRPC_complex)
   YKL188C_peptide => YKL188C_translocate_1  (cytoplasm)

16080. YKL188C signal peptide recognition (YKL188C_co_translation_TC_sec_SRC_complex)
   YKL188C_translocate_1 => YKL188C_translocate_2  (cytoplasm)

16081. Biding of YKL188C-SRPC-SRC to the translocator SEC61C SRCPC and SRC dissociation (YKL188C_co_translation_TC_sec_SEC61C_complex)
   2 H2O + 2 GTP + YKL188C_translocate_2 => H+ + 2 phosphate + 2 GDP + YKL188C_translocate_3  (cytoplasm)

16082. Biding of YKL188C-SRPC-SRC to the translocator SEC61C alternative SRCPC and SRC dissociation (YKL188C_co_translation_TC_sec_SSH1C_complex)
   2 H2O + 2 GTP + YKL188C_translocate_2 => H+ + 2 phosphate + 2 GDP + YKL188C_translocate_3  (cytoplasm)

16083. YKL188C_ERNG_NG_OSTC_complex ER N-glycosylation (YKL188C_ERNG_NG_sec_OSTC_complex)
   12 Glucose(3)Mannose(9)GlucoseNAc(2)-PP-dolichol + YKL188C => 12 dolichyl phosphate + YKL188C_G3M9  (endoplasmic reticulum)

16084. YKL188C_ERNG_FLI_NG_Cwh41p_complex ER Glycan trimming I (YKL188C_ERNG_FLI_NG_sec_Cwh41p_complex)
   12 H2O + YKL188C_G3M9 => 12 D-glucose + YKL188C_G2M9  (endoplasmic reticulum)

16085. YKL188C_ERNG_FLII_NG_Rot2p_complex ER Glycan trimming II (YKL188C_ERNG_FLII_NG_sec_Rot2p_complex)
   12 H2O + YKL188C_G2M9 => 12 D-glucose + YKL188C_G1M9  (endoplasmic reticulum)

16086. YKL188C_ERNG_FLIII_NG_Rot2p_complex ER Glycan trimming III (YKL188C_ERNG_FLIII_NG_sec_Rot2p_complex)
   12 H2O + YKL188C_G1M9 => 12 D-glucose + YKL188C_M9  (endoplasmic reticulum)

16087. YKL188C_ERNG_FLIV_NG_Mns1p_complex ER demanosylation I (YKL188C_ERNG_FLIV_NG_sec_Mns1p_complex)
   12 H2O + YKL188C_M9 => 12 D-mannose + YKL188C_M8  (endoplasmic reticulum)

16088. YKL188C_M8_COPII_TransM_ERGL1B_sec_Sec12p_Sar1p_Sec23p_Sec24p_Bet1p_Bos1p_complex Pre budding complex forming for soluble proteins (YKL188C_COPII_TransM_ERGL1B_sec_Sec12p_Sar1p_Sec23p_Sec24p_Bet1p_Bos1p_complex)
   H2O + GTP + YKL188C_M8 => H+ + phosphate + GDP + YKL188C_M8_COP_coated  (endoplasmic reticulum)

16089. YKL188C M9 ERAD misfold sec Kar2p complex (YKL188C_misfold_ERAD_sec_Kar2p_complex)
   21 H2O + 21 ATP + YKL188C_M9 => 21 H+ + 21 phosphate + 21 ADP + YKL188C_M9_misf  (endoplasmic reticulum)

16090. YKL188C M9 ERAD2B (YKL188C_ERAD2B)
   YKL188C_M9_misf => YKL188C_M9_misf_G1  (endoplasmic reticulum)

16091. YKL188C_M9_ER demanosylation_s_ERAD3A_sec_Mns1p_complex (YKL188C_ERAD3A_sec_Mns1p_complex)
   12 H2O + YKL188C_M9_misf_G1 => 12 D-mannose + YKL188C_M9_misf_G2  (endoplasmic reticulum)

16092. YKL188C_M9_ERNG_FL_NG_Htm1p_Pdi1P complex ER demanosylation (YKL188C_ERAD4A_sec_Mnl1p_Pdi1p_complex)
   12 H2O + YKL188C_M9_misf_G2 => 12 D-mannose + YKL188C_M9_misf_G3  (endoplasmic reticulum)

16093. YKL188C M9 GPImisfoldII (YKL188C_ERAD5B)
   YKL188C_M9_misf_G3 => YKL188C_M9_misf_G4  (endoplasmic reticulum)

16094. YKL188C_M9_Survaliancecplx formation of misfoled protein_Yos9p_Hrd3p_Hrd1p_Usa1p_Der1p (YKL188C_ERADL_sec_Cue1p_Ubc6p_Ubc7p_Yos9p_Hrd1p_Hrd3p_Der1p_Usa1p_complex)
   YKL188C_M9_misf_G4 => YKL188C_M9_misf_G5  (endoplasmic reticulum)

16095. YKL188C M9 cycle accumulation (YKL188C_cycle_accumulation)
   YKL188C_M9_misf => YKL188C_M9_misf2  (endoplasmic reticulum)

16096. YKL188C M9 cycle accumulation sec acc kar2p complex (YKL188C_cycle_accumulation_sec_acc_Kar2p_complex)
   210 H2O + 210 ATP + YKL188C_M9_misf2 => 210 H+ + 210 phosphate + 210 ADP + YKL188C_M9_misfolding_acc  (endoplasmic reticulum)

16097. YKL211C folding into c (YKL211C_folding_c)
   YKL211C_peptide => YKL211C_folding  (cytoplasm)

16098. YKL211C Misfolding (YKL211C_misfold_c)
   YKL211C_folding => YKL211C_misfolding  (cytoplasm)

16099. YKL211C Misfolding (YKL211C_degradation_misfolding_c)
   YKL211C_misfolding => YKL211C_subunit  (cytoplasm)

16100. r_YKL211C_subunit_degradation
   629 H2O + 629 ATP + YKL211C_subunit => 629 H+ + 629 phosphate + 33 L-glutamate + 9 L-methionine + 32 L-alanine + 14 L-glutamine + 629 ADP + 23 L-aspartate + 32 L-glycine + 18 L-arginine + 23 L-asparagine + 39 L-serine + 9 L-cysteine + 15 L-histidine + 33 L-isoleucine + 24 L-proline + 23 L-threonine + 3 L-tryptophan + 16 L-tyrosine + 47 L-leucine + 34 L-lysine + 17 L-phenylalanine + 41 L-valine  (cytoplasm)

16101. YKL212W_Post_translation_PSTA_sec_RAC_complex
   YKL212W_peptide => YKL212W_translocate_1  (cytoplasm)

16102. YKL212W_Post_translation_PSTA_sec_Ssa1_Ydj1_Snl1_complex
   H2O + ATP + YKL212W_translocate_1 => H+ + phosphate + ADP + YKL212W_translocate_2  (cytoplasm)

16103. YKL212W_Post_translation_PSTA_sec_SEC61SEC63C_complex
   YKL212W_translocate_2 => YKL212W_translocate_3  (cytoplasm)

16104. YKL215C folding into c (YKL215C_folding_c)
   YKL215C_peptide => YKL215C_folding  (cytoplasm)

16105. YKL215C Misfolding (YKL215C_misfold_c)
   YKL215C_folding => YKL215C_misfolding  (cytoplasm)

16106. YKL215C Misfolding (YKL215C_degradation_misfolding_c)
   YKL215C_misfolding => YKL215C_subunit  (cytoplasm)

16107. r_YKL215C_subunit_degradation
   1671 H2O + 1671 ATP + YKL215C_subunit => 1671 H+ + 1671 phosphate + 74 L-glutamate + 19 L-methionine + 79 L-alanine + 36 L-glutamine + 1671 ADP + 78 L-aspartate + 125 L-glycine + 58 L-arginine + 58 L-asparagine + 105 L-serine + 14 L-cysteine + 28 L-histidine + 111 L-isoleucine + 53 L-proline + 79 L-threonine + 8 L-tryptophan + 35 L-tyrosine + 108 L-leucine + 84 L-lysine + 58 L-phenylalanine + 77 L-valine  (cytoplasm)

16108. YKL216W folding into c (YKL216W_folding_c)
   YKL216W_peptide => YKL216W_folding  (cytoplasm)

16109. YKL216W Misfolding (YKL216W_misfold_c)
   YKL216W_folding => YKL216W_misfolding  (cytoplasm)

16110. YKL216W Misfolding (YKL216W_degradation_misfolding_c)
   YKL216W_misfolding => YKL216W_subunit  (cytoplasm)

16111. r_YKL216W_subunit_degradation
   408 H2O + 408 ATP + YKL216W_subunit => 408 H+ + 408 phosphate + 24 L-glutamate + 9 L-methionine + 20 L-alanine + 7 L-glutamine + 408 ADP + 13 L-aspartate + 26 L-glycine + 9 L-arginine + 22 L-asparagine + 19 L-serine + 3 L-cysteine + 3 L-histidine + 23 L-isoleucine + 17 L-proline + 17 L-threonine + 12 L-tyrosine + 29 L-leucine + 25 L-lysine + 20 L-phenylalanine + 17 L-valine  (cytoplasm)

16112. YKL217W_Post_translation_PSTA_sec_RAC_complex
   YKL217W_peptide => YKL217W_translocate_1  (cytoplasm)

16113. YKL217W_Post_translation_PSTA_sec_Ssa1_Ydj1_Snl1_complex
   H2O + ATP + YKL217W_translocate_1 => H+ + phosphate + ADP + YKL217W_translocate_2  (cytoplasm)

16114. YKL217W_Post_translation_PSTA_sec_SEC61SEC63C_complex
   YKL217W_translocate_2 => YKL217W_translocate_3  (cytoplasm)

16115. YKL218C folding into c (YKL218C_folding_c)
   YKL218C_peptide => YKL218C_folding  (cytoplasm)

16116. YKL218C Misfolding (YKL218C_misfold_c)
   YKL218C_folding => YKL218C_misfolding  (cytoplasm)

16117. YKL218C Misfolding (YKL218C_degradation_misfolding_c)
   YKL218C_misfolding => YKL218C_subunit  (cytoplasm)

16118. r_YKL218C_subunit_degradation
   423 H2O + 423 ATP + YKL218C_subunit => 423 H+ + 423 phosphate + 20 L-glutamate + 8 L-methionine + 35 L-alanine + 12 L-glutamine + 423 ADP + 16 L-aspartate + 34 L-glycine + 15 L-arginine + 12 L-asparagine + 19 L-serine + 3 L-cysteine + 7 L-histidine + 22 L-isoleucine + 14 L-proline + 15 L-threonine + 9 L-tyrosine + 30 L-leucine + 20 L-lysine + 12 L-phenylalanine + 24 L-valine  (cytoplasm)

16119. YKL220C signal peptide recognition (YKL220C_co_translation_TC_sec_SRPC_complex)
   YKL220C_peptide => YKL220C_translocate_1  (cytoplasm)

16120. YKL220C signal peptide recognition (YKL220C_co_translation_TC_sec_SRC_complex)
   YKL220C_translocate_1 => YKL220C_translocate_2  (cytoplasm)

16121. Biding of YKL220C-SRPC-SRC to the translocator SEC61C SRCPC and SRC dissociation (YKL220C_co_translation_TC_sec_SEC61C_complex)
   2 H2O + 2 GTP + YKL220C_translocate_2 => H+ + 2 phosphate + 2 GDP + YKL220C_translocate_3  (cytoplasm)

16122. Biding of YKL220C-SRPC-SRC to the translocator SEC61C alternative SRCPC and SRC dissociation (YKL220C_co_translation_TC_sec_SSH1C_complex)
   2 H2O + 2 GTP + YKL220C_translocate_2 => H+ + 2 phosphate + 2 GDP + YKL220C_translocate_3  (cytoplasm)

16123. YKL220C_ERNG_NG_OSTC_complex ER N-glycosylation (YKL220C_ERNG_NG_sec_OSTC_complex)
   5 Glucose(3)Mannose(9)GlucoseNAc(2)-PP-dolichol + YKL220C => 5 dolichyl phosphate + YKL220C_G3M9  (endoplasmic reticulum)

16124. YKL220C_ERNG_FLI_NG_Cwh41p_complex ER Glycan trimming I (YKL220C_ERNG_FLI_NG_sec_Cwh41p_complex)
   5 H2O + YKL220C_G3M9 => 5 D-glucose + YKL220C_G2M9  (endoplasmic reticulum)

16125. YKL220C_ERNG_FLII_NG_Rot2p_complex ER Glycan trimming II (YKL220C_ERNG_FLII_NG_sec_Rot2p_complex)
   5 H2O + YKL220C_G2M9 => 5 D-glucose + YKL220C_G1M9  (endoplasmic reticulum)

16126. YKL220C_ERNG_FLIII_NG_Rot2p_complex ER Glycan trimming III (YKL220C_ERNG_FLIII_NG_sec_Rot2p_complex)
   5 H2O + YKL220C_G1M9 => 5 D-glucose + YKL220C_M9  (endoplasmic reticulum)